# Metabolic pathways - Sphingomonas alpina (part 5 of 8)
KEGG pathway spap01100
Organism: Sphingomonas alpina (Prokaryotes > Bacteria > Alphaproteobacteria > Sphingomonas)
The steps and any description are KEGG's general ones. This genome's genes are matched to them by orthology.

[Galacturonate degradation, bacteria, galacturonate => pyruvate + glyceraldehyde-3P (module M00631, partly present)]
Step 4: 2-Dehydro-3-deoxy-D-gluconate <=> 2-Dehydro-3-deoxy-6-phospho-D-gluconate. Reaction R01541 (H3Z74_06360, H3Z74_15860), as in step 4 of module M00061.
Step 5: 2-Dehydro-3-deoxy-6-phospho-D-gluconate <=> Pyruvate + D-Glyceraldehyde 3-phosphate. Reaction R05605 (eda), as in step 5 of module M00061.

[Ketone body biosynthesis, acetyl-CoA => acetoacetate/3-hydroxybutyrate/acetone (module M00088, partly present)]
Step 1: Acetyl-CoA <=> Acetoacetyl-CoA. Reaction R00238 (H3Z74_00610, H3Z74_06040, H3Z74_06265, H3Z74_06700, H3Z74_06735, H3Z74_10260, H3Z74_12120, H3Z74_13660, H3Z74_19240), as in step 28 of module M00087.
Step 2: Acetoacetyl-CoA + Acetyl-CoA <=> (S)-3-Hydroxy-3-methylglutaryl-CoA. (S)-3-Hydroxy-3-methylglutaryl-CoA + CoA <=> Acetyl-CoA + H2O + Acetoacetyl-CoA (R01978, EC 2.3.3.10). Catalysed by hydroxymethylglutaryl-CoA synthase: H3Z74_06260.
Step 3: (S)-3-Hydroxy-3-methylglutaryl-CoA <=> Acetoacetate + Acetyl-CoA. Reaction R01360 (H3Z74_17970), as in step 8 of module M00036.
Step 4: Acetoacetate <=> (R)-3-Hydroxybutanoate. (R)-3-Hydroxybutanoate + NAD+ <=> Acetoacetate + NADH + H+ (R01361, EC 1.1.1.30). Catalysed by 3-hydroxybutyrate dehydrogenase: H3Z74_11545.
Step 5: From the product of step 3: Acetoacetate <=> Acetone. Reaction R01366. No gene is listed for this step.

[Pyrimidine degradation, uracil => 3-hydroxypropanoate (module M00939, partly present)]
Step 1: Uracil <=> (Z)-3-Ureidoacrylate peracid. Uracil + Reduced FMN + Oxygen <=> (Z)-3-Ureidoacrylate peracid + FMN (R09936, EC 1.14.99.46). Catalysed by pyrimidine oxygenase: rutA (H3Z74_01520).
Step 2: (Z)-3-Ureidoacrylate peracid <=> (Z)-3-Peroxyaminoacrylate. (Z)-3-Ureidoacrylate peracid + H2O <=> (Z)-3-Peroxyaminoacrylate + Carbamate (R09947, EC 3.5.1.110). Catalysed by ureidoacrylate peracid hydrolase: rutB (H3Z74_01505).
Step 3: (Z)-3-Peroxyaminoacrylate <=> Aminoacrylate (R09982). Catalysed by aminoacrylate peracid reductase: rutC (H3Z74_01510).
Step 4: Aminoacrylate <=> 3-Oxopropanoate. Reaction R09983. No gene is listed for this step.
Step 5: 3-Oxopropanoate <=> 3-Hydroxypropanoate. Reaction R09289 (H3Z74_13190), as in step 3 of module M00376.

[Methionine degradation (module M00035, partly present)]
Step 1: L-Methionine <=> S-Adenosyl-L-methionine. Reaction R00177 (H3Z74_13320), as in step 1 of module M00034.
Step 2: S-Adenosyl-L-methionine <=> S-Adenosyl-L-homocysteine. S-Adenosyl-L-methionine + DNA cytosine <=> S-Adenosyl-L-homocysteine + 5-Methylcytosine in DNA (R04858, EC 2.1.1.37). Catalysed by DNA (cytosine-5)-methyltransferase 1: H3Z74_24000.
Step 3: S-Adenosyl-L-homocysteine <=> L-Homocysteine. S-Adenosyl-L-homocysteine + H2O <=> Adenosine + L-Homocysteine (R00192, EC 3.13.2.1). Catalysed by adenosylhomocysteinase: H3Z74_07715.
Step 4: L-Serine + L-Homocysteine <=> L-Cystathionine. Reaction R01290. No gene is listed for this step.

[C1-unit interconversion, prokaryotes (module M00140, partly present)]
Step 1: Tetrahydrofolate <=> 5,10-Methylenetetrahydrofolate. Reaction R00945. No gene is listed for this step.
Step 2: 5,10-Methylenetetrahydrofolate <=> 5,10-Methenyltetrahydrofolate. 5,10-Methylenetetrahydrofolate + NADP+ <=> 5,10-Methenyltetrahydrofolate + NADPH (R01220, EC 1.5.1.5). Catalysed by methylenetetrahydrofolate dehydrogenase (NADP+) / methenyltetrahydrofolate cyclohydrolase: folD (H3Z74_20125).
Step 3: 5,10-Methenyltetrahydrofolate <=> 10-Formyltetrahydrofolate. 5,10-Methenyltetrahydrofolate + H2O <=> 10-Formyltetrahydrofolate + H+ (R01655, EC 3.5.4.9). Catalysed by methylenetetrahydrofolate dehydrogenase (NADP+) / methenyltetrahydrofolate cyclohydrolase: folD.
Step 4: 10-Formyltetrahydrofolate <=> Tetrahydrofolate. Tetrahydrofolate + Formate + ATP <=> ADP + Orthophosphate + 10-Formyltetrahydrofolate (R00943, EC 6.3.4.3). Catalysed by formate--tetrahydrofolate ligase: H3Z74_08790.

[Pantothenate biosynthesis, valine/L-aspartate => pantothenate (module M00119, partly present)]
Step 1: L-Valine <=> 3-Methyl-2-oxobutanoic acid. Reaction R01214 (H3Z74_11725), as in step 5 of module M00019.
Step 2: 3-Methyl-2-oxobutanoic acid <=> 2-Dehydropantoate. 5,10-Methylenetetrahydrofolate + 3-Methyl-2-oxobutanoic acid + H2O <=> Tetrahydrofolate + 2-Dehydropantoate (R01226, EC 2.1.2.11). Catalysed by 3-methyl-2-oxobutanoate hydroxymethyltransferase: panB (H3Z74_03345).
Step 3: 2-Dehydropantoate <=> (R)-Pantoate. Reaction R02472. No gene is listed for this step.
Step 4: New starting compound: L-Aspartate <=> beta-Alanine. Reaction R00489. No gene is listed for this step.
Step 5: (R)-Pantoate + beta-Alanine <=> Pantothenate. ATP + (R)-Pantoate + beta-Alanine <=> AMP + Diphosphate + Pantothenate (R02473, EC 6.3.2.1). Catalysed by pantoate--beta-alanine ligase: H3Z74_22270.

[Coenzyme A biosynthesis, pantothenate => CoA (module M00120, partly present)]
Step 1: Pantothenate <=> D-4'-Phosphopantothenate. ATP + Pantothenate <=> ADP + D-4'-Phosphopantothenate (R03018, EC 2.7.1.33). Catalysed by type III pantothenate kinase: H3Z74_10710.
Step 2: D-4'-Phosphopantothenate <=> (R)-4'-Phosphopantothenoyl-L-cysteine. Reaction R04230 or R04231. No gene is listed for this step.
Step 3: (R)-4'-Phosphopantothenoyl-L-cysteine <=> Pantetheine 4'-phosphate. Reaction R03269. No gene is listed for this step.
Step 4: Pantetheine 4'-phosphate <=> Dephospho-CoA. ATP + Pantetheine 4'-phosphate <=> Diphosphate + Dephospho-CoA (R03035, EC 2.7.7.3). Catalysed by pantetheine-phosphate adenylyltransferase: coaD (H3Z74_02455).
Step 5: Dephospho-CoA <=> CoA. ATP + Dephospho-CoA <=> ADP + CoA (R00130, EC 2.7.1.24). Catalysed by dephospho-CoA kinase: H3Z74_20655.

[C4-dicarboxylic acid cycle, phosphoenolpyruvate carboxykinase type (module M00170, partly present)]
Step 1: Phosphoenolpyruvate <=> Oxaloacetate. Orthophosphate + Oxaloacetate <=> H2O + Phosphoenolpyruvate + CO2 (R00345, EC 4.1.1.31). Catalysed by phosphoenolpyruvate carboxylase: ppc (H3Z74_19960).
Step 2: Oxaloacetate <=> L-Aspartate. L-Aspartate + 2-Oxoglutarate <=> Oxaloacetate + L-Glutamate (R00355, EC 2.6.1.1). Catalysed by aspartate aminotransferase: H3Z74_21390.
Step 3: L-Aspartate <=> Oxaloacetate. Reaction R00355 (H3Z74_21390), as in step 2 of module M00170.
Step 4: Oxaloacetate <=> Phosphoenolpyruvate. ATP + Oxaloacetate <=> ADP + Phosphoenolpyruvate + CO2 (R00341, EC 4.1.1.49). Catalysed by phosphoenolpyruvate carboxykinase (ATP): H3Z74_08860.

[Isoleucine biosynthesis, pyruvate => 2-oxobutanoate (module M00535, partly present)]
Step 1: Pyruvate <=> (R)-2-Methylmalate. Reaction R07399. No gene is listed for this step.
Step 2: (R)-2-Methylmalate <=> 2-Methylmaleate. (R)-2-Methylmalate <=> 2-Methylmaleate + H2O (R03896, EC 4.2.1.35). Catalysed by 3-isopropylmalate/(R)-2-methylmalate dehydratase large subunit: leuC, H3Z74_17960; 3-isopropylmalate/(R)-2-methylmalate dehydratase small subunit: leuD.
Step 3: 2-Methylmaleate <=> D-erythro-3-Methylmalate. 2-Methylmaleate + H2O <=> D-erythro-3-Methylmalate (R03898, EC 4.2.1.35). Catalysed by 3-isopropylmalate/(R)-2-methylmalate dehydratase large subunit: leuC, H3Z74_17960; 3-isopropylmalate/(R)-2-methylmalate dehydratase small subunit: leuD.
Step 4: D-erythro-3-Methylmalate <=> 2-Oxobutanoate. 2-Oxobutanoate + CO2 + NADH + H+ <=> D-erythro-3-Methylmalate + NAD+ (R00994, EC 1.1.1.85). Catalysed by 3-isopropylmalate dehydrogenase: leuB, H3Z74_23770.

[Arginine succinyltransferase pathway, arginine => glutamate (module M00879, partly present)]
Step 1: L-Arginine <=> N2-Succinyl-L-arginine. Succinyl-CoA + L-Arginine <=> CoA + N2-Succinyl-L-arginine (R00832, EC 2.3.1.109). Catalysed by arginine N-succinyltransferase: H3Z74_06405, H3Z74_09750, H3Z74_23725.
Step 2: N2-Succinyl-L-arginine <=> N2-Succinyl-L-ornithine. N2-Succinyl-L-arginine + 2 H2O <=> N2-Succinyl-L-ornithine + CO2 + 2 Ammonia (R04189, EC 3.5.3.23). Catalysed by succinylarginine dihydrolase: H3Z74_09755.
Step 3: N2-Succinyl-L-ornithine <=> N-Succinyl-L-glutamate 5-semialdehyde. Reaction R04217. No gene is listed for this step.
Step 4: N-Succinyl-L-glutamate 5-semialdehyde <=> N-Succinyl-L-glutamate. N-Succinyl-L-glutamate 5-semialdehyde + NAD+ + H2O <=> N-Succinyl-L-glutamate + NADH + H+ (R05049, EC 1.2.1.71). Catalysed by succinylglutamic semialdehyde dehydrogenase: astD (H3Z74_05785), astD (H3Z74_23745).
Step 5: N-Succinyl-L-glutamate <=> L-Glutamate. Reaction R00411. No gene is listed for this step.

[Hydroxyproline degradation, trans-4-hydroxy-L-proline => 2-oxoglutarate (module M00948, partly present)]
Step 1: Hydroxyproline <=> cis-4-Hydroxy-D-proline (R03296, EC 5.1.1.8). Catalysed by 4-hydroxyproline epimerase: H3Z74_00360.
Step 2: cis-4-Hydroxy-D-proline <=> 1-Pyrroline-4-hydroxy-2-carboxylate. Reaction R11428. No gene is listed for this step.
Step 3: 1-Pyrroline-4-hydroxy-2-carboxylate <=> 2,5-Dioxopentanoate. 1-Pyrroline-4-hydroxy-2-carboxylate + H2O <=> 2,5-Dioxopentanoate + Ammonia (R02280, EC 3.5.4.22). Catalysed by 1-pyrroline-4-hydroxy-2-carboxylate deaminase: H3Z74_00355.
Step 4: 2,5-Dioxopentanoate <=> 2-Oxoglutarate. 2,5-Dioxopentanoate + NADP+ + H2O <=> 2-Oxoglutarate + NADPH + H+ (R00264, EC 1.2.1.26, 1.2.1.3). Catalysed by aldehyde dehydrogenase (NAD+): H3Z74_12020; 2,5-dioxopentanoate dehydrogenase: H3Z74_00300.

[Guanine ribonucleotide degradation, GMP => Urate (module M00959, partly present)]
Step 1: GMP <=> Guanosine. GMP + H2O <=> Guanosine + Orthophosphate (R01227, EC 3.1.3.5). Catalysed by 5'/3'-nucleotidase: surE.
Step 2: Guanosine <=> Guanine. Guanosine + Orthophosphate <=> Guanine + alpha-D-Ribose 1-phosphate (R02147, EC 2.4.2.1). Catalysed by purine-nucleoside/S-methyl-5'-thioadenosine phosphorylase / adenosine deaminase: pgeF.
Step 3: Guanine <=> Xanthine. Reaction R01676. No gene is listed for this step.
Step 4: Xanthine <=> Urate. Reaction R02103 (H3Z74_14015, H3Z74_16985, H3Z74_14010, H3Z74_16980, H3Z74_14005, paoA), as in step 7 of module M00958.

[Thiamine salvage pathway, HMP/HET => TMP (module M00899, partly present)]
Step 1: 5-(2-Hydroxyethyl)-4-methylthiazole <=> 4-Methyl-5-(2-phosphooxyethyl)thiazole. Reaction R04448. No gene is listed for this step.
Step 2: New starting compound: 4-Amino-5-hydroxymethyl-2-methylpyrimidine <=> 4-Amino-2-methyl-5-(phosphooxymethyl)pyrimidine. ATP + 4-Amino-5-hydroxymethyl-2-methylpyrimidine <=> ADP + 4-Amino-2-methyl-5-(phosphooxymethyl)pyrimidine (R03471, EC 2.7.1.49). Catalysed by hydroxymethylpyrimidine/phosphomethylpyrimidine kinase: H3Z74_00070.
Step 3: 4-Amino-2-methyl-5-(phosphooxymethyl)pyrimidine <=> 4-Amino-5-hydroxymethyl-2-methylpyrimidine diphosphate. Reaction R04509 (H3Z74_00070), as in step 7 of module M00127.
Step 4: 4-Amino-5-hydroxymethyl-2-methylpyrimidine diphosphate + 4-Methyl-5-(2-phosphooxyethyl)thiazole <=> Thiamin monophosphate. 4-Amino-5-hydroxymethyl-2-methylpyrimidine diphosphate + 4-Methyl-5-(2-phosphooxyethyl)thiazole <=> Diphosphate + Thiamin monophosphate (R03223, EC 2.5.1.3). Catalysed by thiamine-phosphate pyrophosphorylase: thiE, H3Z74_20765.

[C10-C20 isoprenoid biosynthesis, bacteria (module M00364, partly present)]
Step 1: Dimethylallyl diphosphate + Isopentenyl diphosphate <=> Geranyl diphosphate. Dimethylallyl diphosphate + Isopentenyl diphosphate <=> Diphosphate + Geranyl diphosphate (R01658, EC 2.5.1.1). Catalysed by farnesyl diphosphate synthase: H3Z74_02460.
Step 2: Geranyl diphosphate + Isopentenyl diphosphate <=> trans,trans-Farnesyl diphosphate. Geranyl diphosphate + Isopentenyl diphosphate <=> Diphosphate + trans,trans-Farnesyl diphosphate (R02003, EC 2.5.1.10). Catalysed by farnesyl diphosphate synthase: H3Z74_02460.
Step 3: trans,trans-Farnesyl diphosphate + Isopentenyl diphosphate <=> Geranylgeranyl diphosphate. Reaction R02061. No gene is listed for this step.

[Galactose degradation, Leloir pathway, galactose => alpha-D-glucose-1P (module M00632, partly present)]
Step 1: D-Galactose <=> alpha-D-Galactose (R10619, EC 5.1.3.3). Catalysed by aldose 1-epimerase: H3Z74_00285, H3Z74_12350.
Step 2: alpha-D-Galactose <=> alpha-D-Galactose 1-phosphate. Reaction R01092. No gene is listed for this step.
Step 3: alpha-D-Galactose 1-phosphate + UDP-glucose <=> UDP-alpha-D-galactose + D-Glucose 1-phosphate. Reaction R00955. No gene is listed for this step.
Step 4: UDP-alpha-D-galactose <=> UDP-glucose. UDP-glucose <=> UDP-alpha-D-galactose (R00291, EC 5.1.3.2). Catalysed by UDP-glucose 4-epimerase: galE (H3Z74_23855).

[dTDP-L-Rha biosynthesis, Glc-1P => dTDP-L-Rha (module M00793, partly present)]
Step 1: D-Glucose 1-phosphate <=> dTDP-glucose. dTTP + D-Glucose 1-phosphate <=> Diphosphate + dTDP-glucose (R02328, EC 2.7.7.24). Catalysed by glucose-1-phosphate thymidylyltransferase: rfbA (H3Z74_12785).
Step 2: dTDP-glucose <=> dTDP-4-oxo-6-deoxy-D-glucose. dTDP-glucose <=> dTDP-4-oxo-6-deoxy-D-glucose + H2O (R06513, EC 4.2.1.46). Catalysed by dTDP-glucose 4,6-dehydratase: rfbB (H3Z74_12780).
Step 3: dTDP-4-oxo-6-deoxy-D-glucose <=> dTDP-4-dehydro-beta-L-rhamnose. Reaction R06514. No gene is listed for this step.
Step 4: dTDP-4-dehydro-beta-L-rhamnose <=> dTDP-L-rhamnose. Reaction R02777. No gene is listed for this step.

[Lutein biosynthesis, plants, lycopene => lutein (module M01040, partly present)]
Step 1: Lycopene <=> delta-Carotene. Reaction R06963. No gene is listed for this step.
Step 2: delta-Carotene <=> alpha-Carotene (R06962, EC 5.5.1.19). Catalysed by lycopene beta-cyclase: crtY.
Step 3: alpha-Carotene <=> Zeinoxanthin. alpha-Carotene + 2 Reduced ferredoxin + H+ + Oxygen <=> Zeinoxanthin + 2 Oxidized ferredoxin + H2O (R07530, EC 1.14.15.24). Catalysed by beta-carotene 3-hydroxylase: H3Z74_20390.
Step 4: Zeinoxanthin <=> Lutein. Reaction R07531. No gene is listed for this step.

[Dimethylsulfoniopropionate (DMSP) degradation, demethylation pathway, DMSP => methanethiol (module M00990, partly present)]
Step 1: S,S-Dimethyl-beta-propiothetin <=> 3-(Methylthio)propanoate. Reaction R10333. No gene is listed for this step.
Step 2: 3-(Methylthio)propanoate <=> 3-(Methylthio)propanoyl-CoA. ATP + 3-(Methylthio)propanoate + CoA <=> AMP + Diphosphate + 3-(Methylthio)propanoyl-CoA (R10820, EC 6.2.1.44). Catalysed by 3-(methylthio)propionyl---CoA ligase: H3Z74_23260.
Step 3: 3-(Methylthio)propanoyl-CoA <=> 3-(Methylthio)acryloyl-CoA. 3-(Methylthio)propanoyl-CoA + Acceptor <=> 3-(Methylthio)acryloyl-CoA + Reduced acceptor (R11130, EC 1.3.99.41). Catalysed by 3-(methylsulfanyl)propanoyl-CoA dehydrogenase: H3Z74_09605, H3Z74_23830.
Step 4: 3-(Methylthio)acryloyl-CoA <=> Methanethiol + Acetaldehyde. Reaction R10936. No gene is listed for this step.

[UDP-MurNAc biosynthesis, anhMurNAc => UDP-MurNAc (module M00996, partly present)]
Step 1: 1,6-Anhydro-N-acetyl-beta-muramate <=> N-Acetylmuramic acid 6-phosphate. Reaction R12755. No gene is listed for this step.
Step 2: N-Acetylmuramic acid 6-phosphate <=> N-Acetylmuramate. Reaction R11785. No gene is listed for this step.
Step 3: N-Acetylmuramate <=> N-Acetylmuramic acid alpha-1-phosphate. N-Acetylmuramate + ATP <=> N-Acetylmuramic acid alpha-1-phosphate + ADP (R11024, EC 2.7.1.221). Catalysed by N-acetylmuramate 1-kinase: H3Z74_07760.
Step 4: N-Acetylmuramic acid alpha-1-phosphate <=> UDP-N-acetylmuramate. N-Acetylmuramic acid alpha-1-phosphate + UTP <=> UDP-N-acetylmuramate + Diphosphate (R11025, EC 2.7.7.99). Catalysed by N-acetyl-alpha-D-muramate 1-phosphate uridylyltransferase: H3Z74_07765.

[Further reactions]
* (25R)-3alpha,7alpha,12alpha-Trihydroxy-5beta-cholestan-26-oyl-CoA <=> (25S)-3alpha,7alpha,12alpha-Trihydroxy-5beta-cholestan-26-oyl-CoA (R08734, EC 5.1.99.4). Catalysed by alpha-methylacyl-CoA racemase: H3Z74_11040.
* (25R)-3alpha,7alpha-Dihydroxy-5beta-cholestanoyl-CoA <=> (25S)-3alpha,7alpha-Dihydroxy-5beta-cholestanoyl-CoA (R08739, EC 5.1.99.4). Catalysed by alpha-methylacyl-CoA racemase: H3Z74_11040.
* Delta7-Avenasterol <=> 5-Dehydroavenasterol. Delta7-Avenasterol + 2 Ferrocytochrome b5 + Oxygen + 2 H+ <=> 5-Dehydroavenasterol + 2 Ferricytochrome b5 + 2 H2O (R07486, EC 1.14.19.20). Catalysed by Delta7-sterol 5-desaturase: H3Z74_21155.
* Episterol <=> 5-Dehydroepisterol. Episterol + 2 Ferrocytochrome b5 + Oxygen + 2 H+ <=> 5-Dehydroepisterol + 2 Ferricytochrome b5 + 2 H2O (R07491, EC 1.14.19.20). Catalysed by Delta7-sterol 5-desaturase: H3Z74_21155.
* Lathosterol <=> 7-Dehydrocholesterol. Lathosterol + 2 Ferrocytochrome b5 + Oxygen + 2 H+ <=> 7-Dehydrocholesterol + 2 Ferricytochrome b5 + 2 H2O (R07215, EC 1.14.19.20). Catalysed by Delta7-sterol 5-desaturase: H3Z74_21155.
* 2-Hydroxymuconate <=> gamma-Oxalocrotonate (R03966, EC 5.3.2.6). Catalysed by 4-oxalocrotonate tautomerase: H3Z74_15505, H3Z74_19300.
* 2-Hydroxy-2,4-pentadienoate <=> 4-Hydroxy-2-oxopentanoate. 2-Hydroxy-2,4-pentadienoate + H2O <=> 4-Hydroxy-2-oxopentanoate (R02601, EC 4.2.1.80). Catalysed by 2-keto-4-pentenoate hydratase: H3Z74_23385.
* 2-Hydroxy-5-methyl-cis,cis-muconate <=> 2-Oxo-5-methyl-cis-muconate (R05389, EC 5.3.2.6). Catalysed by 4-oxalocrotonate tautomerase: H3Z74_15505, H3Z74_19300.
* 3-Oxo-OPC8-CoA <=> OPC6-CoA. OPC6-CoA + Acetyl-CoA <=> CoA + 3-Oxo-OPC8-CoA (R07891, EC 2.3.1.16). Catalysed by acetyl-CoA acyltransferase: H3Z74_00610, H3Z74_12120, H3Z74_19240.
* 3-Oxo-OPC6-CoA <=> OPC4-CoA. OPC4-CoA + Acetyl-CoA <=> CoA + 3-Oxo-OPC6-CoA (R07895, EC 2.3.1.16). Catalysed by acetyl-CoA acyltransferase: H3Z74_00610, H3Z74_12120, H3Z74_19240.
* 3-Oxo-OPC4-CoA <=> (+)-7-Isojasmonic acid CoA. (+)-7-Isojasmonic acid CoA + Acetyl-CoA <=> CoA + 3-Oxo-OPC4-CoA (R07899, EC 2.3.1.16). Catalysed by acetyl-CoA acyltransferase: H3Z74_00610, H3Z74_12120, H3Z74_19240.
* 2-Oxoglutarate <=> L-Glutamate. L-Glutamate + NADP+ + H2O <=> 2-Oxoglutarate + Ammonia + NADPH + H+ (R00248, EC 1.4.1.13). Catalysed by glutamate synthase (NADPH) large chain: gltB (H3Z74_23910); glutamate synthase (NADPH) small chain: H3Z74_23925.
* Dolichyl phosphate D-mannose + [Protein]-L-serine <=> (Man)1 (Ser/Thr)1. Dolichyl phosphate D-mannose + [Protein]-L-serine <=> Dolichyl phosphate + G13027 (R07620, EC 2.4.1.109). Catalysed by dolichyl-phosphate-mannose-protein mannosyltransferase: H3Z74_14810.
* 5-Oxopentanoate <=> Glutarate. 5-Oxopentanoate + NAD+ + H2O <=> Glutarate + NADH + H+ (R02401, EC 1.2.1.20). Catalysed by succinate-semialdehyde dehydrogenase / glutarate-semialdehyde dehydrogenase: H3Z74_02470, H3Z74_08285, H3Z74_23765.
* Glutarate <=> Glutaryl-CoA. Glutarate + Succinyl-CoA <=> Glutaryl-CoA + Succinate (R13035, EC 2.8.3.-). Catalysed by glutaryl-CoA transferase: H3Z74_11035.
* Glutaryl-CoA <=> Crotonoyl-CoA. Glutaryl-CoA + Electron-transferring flavoprotein <=> Crotonoyl-CoA + Reduced electron-transferring flavoprotein + CO2 (R02488, EC 1.3.8.6). Catalysed by glutaryl-CoA dehydrogenase: H3Z74_11030, H3Z74_18265.
* L-Lysine <=> D-Lysine (R00460, EC 5.1.1.10). Catalysed by amino-acid racemase: H3Z74_16640.
* Delta1-Piperideine-2-carboxylate <=> L-Pipecolate. L-Pipecolate + NADP+ <=> Delta1-Piperideine-2-carboxylate + NADPH + H+ (R02203, EC 1.5.1.21). Catalysed by delta1-piperideine-2-carboxylate reductase: H3Z74_00320.
* L-2-Aminoadipate <=> 2-Oxoadipate. L-2-Aminoadipate + 2-Oxoglutarate <=> 2-Oxoadipate + L-Glutamate (R01939, EC 2.6.1.39). Catalysed by 2-aminoadipate transaminase: H3Z74_17525.
* Hydrogenobyrinate a,c diamide <=> Cob(II)yrinate a,c diamide. Hydrogenobyrinate a,c diamide + Cobalt ion + ATP + H2O <=> Cob(II)yrinate a,c diamide + Orthophosphate + ADP + H+ (R05227, EC 6.6.1.2). Catalysed by cobaltochelatase CobS: cobS (H3Z74_18365); cobaltochelatase CobT: cobT (H3Z74_18355).
* Hydroxypyruvate <=> D-Glycerate. D-Glycerate + NAD+ <=> Hydroxypyruvate + NADH + H+ (R01388, EC 1.1.1.26). Catalysed by glyoxylate reductase: H3Z74_06020.
* 2-Phosphoglycolate <=> Glycolate. 2-Phosphoglycolate + H2O <=> Glycolate + Orthophosphate (R01334, EC 3.1.3.18). Catalysed by phosphoglycolate phosphatase: H3Z74_02040, H3Z74_02370, H3Z74_04010.
* Glyoxylate + L-Glutamate <=> 2-Oxoglutarate + Glycine. Glycine + 2-Oxoglutarate <=> Glyoxylate + L-Glutamate (R00372, EC 2.6.1.-). Catalysed by 2-aminoadipate transaminase: H3Z74_17525.
* Glyoxylate <=> Glycine. L-Alanine + Glyoxylate <=> Pyruvate + Glycine (R00369, EC 2.6.1.-). Catalysed by 2-aminoadipate transaminase: H3Z74_17525.
* Demethylmenaquinol <=> Menaquinol. Demethylmenaquinol + S-Adenosyl-L-methionine <=> Menaquinol + S-Adenosyl-L-homocysteine (R09736, EC 2.1.1.163). Catalysed by demethylmenaquinone methyltransferase / 2-methoxy-6-polyprenyl-1,4-benzoquinol methylase: H3Z74_12570.
* Cob(II)yrinate a,c diamide <=> Adenosyl cobyrinate a,c diamide. 2 ATP + 2 Cob(II)yrinate a,c diamide + [Reduced NADPH---hemoprotein reductase] <=> 2 Triphosphate + 2 Adenosyl cobyrinate a,c diamide + [Oxidized NADPH---hemoprotein reductase] (R12184, EC 2.5.1.17). Catalysed by cob(I)alamin adenosyltransferase: H3Z74_19925.
* trans-Cinnamate <=> cis-3-(3-Carboxyethenyl)-3,5-cyclohexadiene-1,2-diol. trans-Cinnamate + Oxygen + NADH + H+ <=> cis-3-(3-Carboxyethenyl)-3,5-cyclohexadiene-1,2-diol + NAD+ (R06783, EC 1.14.12.19). Catalysed by 3-phenylpropionate/trans-cinnamate dioxygenase ferredoxin reductase component: H3Z74_04165.
* (GlcA)2 (GlcN)1 (GlcNAc)1 (S)3 <=> (GlcA)2 (GlcN)1 (GlcNAc)1 (S)2. G13036 + H2O <=> G13037 + Sulfate (R07814, EC 3.10.1.1). Catalysed by N-sulfoglucosamine sulfohydrolase: H3Z74_11965.
* (GlcA)2 (GlcNAc)1 (S)1 <=> (GlcA)1 (GlcNAc)1 (S)1. G13040 + H2O <=> G09660 + D-Glucuronate (R07818, EC 3.2.1.31). Catalysed by beta-glucuronidase: H3Z74_00425.
* 2-(1,2-Epoxy-1,2-dihydrophenyl)acetyl-CoA <=> 2-Oxepin-2(3H)-ylideneacetyl-CoA (R09837, EC 5.3.3.18). Catalysed by 2-(1,2-epoxy-1,2-dihydrophenyl)acetyl-CoA isomerase: H3Z74_14085.
* 3-Oxo-5,6-dehydrosuberyl-CoA <=> 5-Carboxy-2-pentenoyl-CoA. 3-Oxo-5,6-dehydrosuberyl-CoA + CoA <=> 5-Carboxy-2-pentenoyl-CoA + Acetyl-CoA (R09839, EC 2.3.1.223). Catalysed by 2-(1,2-epoxy-1,2-dihydrophenyl)acetyl-CoA isomerase: H3Z74_14085.
* 5-Carboxy-2-pentenoyl-CoA <=> (3S)-3-Hydroxyadipyl-CoA. 5-Carboxy-2-pentenoyl-CoA + H2O <=> (3S)-3-Hydroxyadipyl-CoA (R06942, EC 4.2.1.17). Catalysed by enoyl-CoA hydratase: H3Z74_13695.
* (3S)-3-Hydroxyadipyl-CoA <=> 3-Oxoadipyl-CoA. (3S)-3-Hydroxyadipyl-CoA + NAD+ <=> 3-Oxoadipyl-CoA + NADH + H+ (R06941, EC 1.1.1.157). Catalysed by 3-hydroxybutyryl-CoA dehydrogenase: H3Z74_19900.
* 3-Oxoadipyl-CoA <=> Succinyl-CoA. Succinyl-CoA + Acetyl-CoA <=> CoA + 3-Oxoadipyl-CoA (R00829, EC 2.3.1.16). Catalysed by acetyl-CoA acyltransferase: H3Z74_00610, H3Z74_12120, H3Z74_19240.
* Coproporphyrin III <=> Fe-coproporphyrin III. Fe-coproporphyrin III + 2 H+ <=> Coproporphyrin III + Fe2+ (R11329, EC 4.99.1.9). Catalysed by protoporphyrin/coproporphyrin ferrochelatase: H3Z74_22605.
* Glycine <=> 5-Aminolevulinate. Succinyl-CoA + Glycine <=> 5-Aminolevulinate + CoA + CO2 (R00830, EC 2.3.1.37). Catalysed by 5-aminolevulinate synthase: hemA (H3Z74_22205).
* Anthraniloyl-CoA <=> 2-Methylquinolin-4-ol. Anthraniloyl-CoA + 2 Malonyl-CoA <=> 2-Methylquinolin-4-ol + 3 CO2 + 3 CoA (R12049, EC 2.3.1.-). Catalysed by acyl carrier protein: H3Z74_04925, H3Z74_08530.
* Indoleglycerol phosphate <=> Indole. Indoleglycerol phosphate <=> Indole + D-Glyceraldehyde 3-phosphate (R02340, EC 4.2.1.20). Catalysed by tryptophan synthase beta chain: trpB.
* Acetate <=> Acetyl phosphate. ATP + Acetate <=> ADP + Acetyl phosphate (R00315, EC 2.7.2.1). Catalysed by acetate kinase: H3Z74_05160.
* Acetate <=> Acetyl-CoA. ATP + Acetate + CoA <=> AMP + Diphosphate + Acetyl-CoA (R00235, EC 6.2.1.1). Catalysed by acetyl-CoA synthetase: acs (H3Z74_14115).
* 5,10-Methylenetetrahydrofolate <=> 5-Methyltetrahydrofolate. 5-Methyltetrahydrofolate + NAD+ <=> 5,10-Methylenetetrahydrofolate + NADH + H+ (R07168, EC 1.5.1.54). Catalysed by methylenetetrahydrofolate reductase (NADH): metF (H3Z74_11485).
* 2-trans,6-trans-Farnesal <=> Farnesoic acid. 2-trans,6-trans-Farnesal + NAD+ + H2O <=> Farnesoic acid + NADH + H+ (R08146, EC 1.2.1.3). Catalysed by aldehyde dehydrogenase (NAD+): H3Z74_12020.
* Maleamate <=> Maleic acid. Maleic acid + Ammonia <=> Maleamate + H2O (R03540, EC 3.5.1.107). Catalysed by maleamate amidohydrolase: H3Z74_17875.
* Maleic acid <=> Fumarate (R01087, EC 5.2.1.1). Catalysed by maleate isomerase: H3Z74_17945.
* L-Threonine <=> 2-Oxobutanoate. L-Threonine <=> 2-Oxobutanoate + Ammonia (R00996, EC 4.3.1.19). Catalysed by threonine dehydratase: H3Z74_01580, H3Z74_07310, H3Z74_11425, H3Z74_22345, H3Z74_23805.
* (Gal)1 (GlcNAc)2 (S)1 <=> (Gal)1 (GlcNAc)1 (S)1. G13074 + H2O <=> G01391 + N-Acetyl-D-glucosamine (R07809, EC 3.2.1.52). Catalysed by hexosaminidase: H3Z74_19505.
* (Gal)1 (GlcNAc)2 (S)2 <=> (Gal)1 (GlcNAc)1 (S)1. G13073 + H2O <=> G01391 + N-Acetyl-D-glucosamine 6-sulfate (R07810, EC 3.2.1.52). Catalysed by hexosaminidase: H3Z74_19505.
* L-Tryptophan <=> 7-Chloro-L-tryptophan. L-Tryptophan + FADH2 + Cl- + Oxygen + H+ <=> 7-Chloro-L-tryptophan + FAD + 2 H2O (R09570, EC 1.14.19.9). Catalysed by tryptophan 7-halogenase: H3Z74_00945, H3Z74_00950, H3Z74_08095, H3Z74_12390, H3Z74_17475, H3Z74_18680, H3Z74_18695.
* Ammonia <=> L-Glutamine. ATP + L-Glutamate + Ammonia <=> ADP + Orthophosphate + L-Glutamine (R00253, EC 6.3.1.2). Catalysed by glutamine synthetase: glnA (H3Z74_12000).
* (2R)-3-Sulfolactate <=> 3-Sulfopyruvate. (2R)-3-Sulfolactate + NAD+ <=> 3-Sulfopyruvate + NADH + H+ (R07136, EC 1.1.1.37). Catalysed by malate dehydrogenase: mdh.
* 3-Oxopropanoate <=> Acetyl-CoA. 3-Oxopropanoate + CoA + NAD+ <=> Acetyl-CoA + CO2 + NADH + H+ (R00705, EC 1.2.1.18, 1.2.1.27). Catalysed by malonate-semialdehyde dehydrogenase (acetylating) / methylmalonate-semialdehyde dehydrogenase: H3Z74_13750.
* 3-Oxopropanoate <=> Acetyl-CoA. 3-Oxopropanoate + CoA + NADP+ <=> Acetyl-CoA + CO2 + NADPH + H+ (R00706, EC 1.2.1.18). Catalysed by malonate-semialdehyde dehydrogenase (acetylating) / methylmalonate-semialdehyde dehydrogenase: H3Z74_13750.
* Palmitoyl-CoA <=> 3-Dehydrosphinganine. Palmitoyl-CoA + L-Serine <=> 3-Dehydrosphinganine + CoA + CO2 (R01281, EC 2.3.1.50). Catalysed by serine palmitoyltransferase: H3Z74_04920.
* 2-Hydroxy-5-carboxymethylmuconate semialdehyde <=> 5-Carboxymethyl-2-hydroxymuconate. 2-Hydroxy-5-carboxymethylmuconate semialdehyde + NAD+ + H2O <=> 5-Carboxymethyl-2-hydroxymuconate + NADH + H+ (R04418, EC 1.2.1.60). Catalysed by 5-carboxymethyl-2-hydroxymuconic-semialdehyde dehydrogenase: H3Z74_17950.
* L-Ribulose 5-phosphate <=> D-Xylulose 5-phosphate (R05850, EC 5.1.3.4). Catalysed by L-ribulose-5-phosphate 4-epimerase: H3Z74_06485.
* UDP-glucose <=> Amylose. UDP-glucose + Amylose <=> UDP + Amylose (R00292, EC 2.4.1.11). Catalysed by glycogen synthase: H3Z74_12075.
* L-Serine <=> Pyruvate. L-Serine <=> Pyruvate + Ammonia (R00220, EC 4.3.1.17, 4.3.1.19). Catalysed by L-serine dehydratase: H3Z74_16835; threonine dehydratase: H3Z74_01580, H3Z74_07310, H3Z74_11425, H3Z74_22345, H3Z74_23805.
* 3-Aminopropanal <=> beta-Alanine. 3-Aminopropanal + NAD+ + H2O <=> beta-Alanine + NADH + H+ (R00904, EC 1.2.1.3). Catalysed by aldehyde dehydrogenase (NAD+): H3Z74_12020.
* 8-Amino-7-(carboxyamino)nonanoate <=> Dethiobiotin. 8-Amino-7-(carboxyamino)nonanoate + ATP <=> Dethiobiotin + ADP + Orthophosphate (R12934, EC 6.3.3.3). Catalysed by dethiobiotin synthetase: bioD.
* L-Glutamate + L-Cysteine <=> gamma-L-Glutamyl-L-cysteine. ATP + L-Glutamate + L-Cysteine <=> ADP + Orthophosphate + gamma-L-Glutamyl-L-cysteine (R00894, EC 6.3.2.2). Catalysed by glutamate---cysteine ligase: H3Z74_03060.
* L-Histidine <=> Hercynine. L-Histidine + 3 S-Adenosyl-L-methionine + H+ <=> Hercynine + 3 S-Adenosyl-L-homocysteine (R01169, EC 2.1.1.44). Catalysed by L-histidine Nalpha-methyltransferase: egtD (H3Z74_19915).
* GDP-mannose <=> GDP-4-dehydro-6-deoxy-D-mannose. GDP-mannose <=> GDP-4-dehydro-6-deoxy-D-mannose + H2O (R00888, EC 4.2.1.47). Catalysed by GDPmannose 4,6-dehydratase: gmd (H3Z74_12625), H3Z74_12655.
* 1D-myo-Inositol 3-phosphate <=> myo-Inositol. 1D-myo-Inositol 3-phosphate + H2O <=> myo-Inositol + Orthophosphate (R01187, EC 3.1.3.25). Catalysed by myo-inositol-1(or 4)-monophosphatase: H3Z74_03095, H3Z74_10800.
* N4-Acetylaminobutanal <=> 4-Acetamidobutanoate. N4-Acetylaminobutanal + NAD+ + H2O <=> 4-Acetamidobutanoate + NADH + H+ (R05050, EC 1.2.1.3). Catalysed by aldehyde dehydrogenase (NAD+): H3Z74_12020.
* gamma-Glutamyl-gamma-aminobutyraldehyde <=> 4-(L-gamma-Glutamylamino)butanoate. gamma-Glutamyl-gamma-aminobutyraldehyde + NAD+ + H2O <=> 4-(L-gamma-Glutamylamino)butanoate + NADH + H+ (R07417, EC 1.2.1.99). Catalysed by 4-(gamma-glutamylamino)butanal dehydrogenase: H3Z74_06320.
* gamma-Glutamyl-gamma-aminobutyraldehyde <=> 4-(L-gamma-Glutamylamino)butanoate. gamma-Glutamyl-gamma-aminobutyraldehyde + NADP+ + H2O <=> 4-(L-gamma-Glutamylamino)butanoate + NADPH + H+ (R07418, EC 1.2.1.99). Catalysed by 4-(gamma-glutamylamino)butanal dehydrogenase: H3Z74_06320.
* L-Tyrosine <=> 3,4-Dihydroxy-L-phenylalanine. L-Tyrosine + Oxygen <=> 3,4-Dihydroxy-L-phenylalanine + H2O (R00731, EC 1.14.18.1). Catalysed by tyrosinase: H3Z74_20035.
* 6-Phospho-D-gluconate <=> 2-Dehydro-3-deoxy-6-phospho-D-gluconate. 6-Phospho-D-gluconate <=> 2-Dehydro-3-deoxy-6-phospho-D-gluconate + H2O (R02036, EC 4.2.1.12). Catalysed by phosphogluconate dehydratase: H3Z74_08595.
* 1-Acyl-sn-glycerol 3-phosphate <=> Phosphatidate. Phosphatidate + CoA <=> 1-Acyl-sn-glycerol 3-phosphate + Acyl-CoA (R02241, EC 2.3.1.51). Catalysed by 1-acyl-sn-glycerol-3-phosphate acyltransferase: H3Z74_20225.
* 1,2-Diacyl-sn-glycerol <=> Triacylglycerol. Triacylglycerol + CoA <=> 1,2-Diacyl-sn-glycerol + Acyl-CoA (R02251, EC 2.3.1.20). Catalysed by wax synthase / diacylglycerol O-acyltransferase: H3Z74_11275.
* (S)-1-Pyrroline-5-carboxylate <=> L-Proline. L-Proline + NAD+ <=> (S)-1-Pyrroline-5-carboxylate + NADH + H+ (R01248, EC 1.5.1.2). Catalysed by pyrroline-5-carboxylate reductase: H3Z74_02960, proC.
* Canthaxanthin <=> Phoenicoxanthin. Canthaxanthin + 2 Reduced ferredoxin + H+ + Oxygen <=> Phoenicoxanthin + 2 Oxidized ferredoxin + H2O (R07568, EC 1.14.15.24). Catalysed by beta-carotene 3-hydroxylase: H3Z74_20390.
* Phoenicoxanthin <=> Astaxanthin. Phoenicoxanthin + 2 Reduced ferredoxin + H+ + Oxygen <=> Astaxanthin + 2 Oxidized ferredoxin + H2O (R07572, EC 1.14.15.24). Catalysed by beta-carotene 3-hydroxylase: H3Z74_20390.
* Prephenate <=> 3-(4-Hydroxyphenyl)pyruvate. Prephenate + NAD+ <=> 3-(4-Hydroxyphenyl)pyruvate + CO2 + NADH + H+ (R01728, EC 1.3.1.12). Catalysed by cyclohexadieny/prephenate dehydrogenase: H3Z74_20260.
